One subsystem of modelFixedFinal (cristalzucsd/RhodopseudomonasPalustris), a genome-scale metabolic model of an organism or community that the file does not name: 33 reactions and 38 genes.
The model file names no subsystems; reactions are grouped by the subsystem or pathway that their identifiers have in BiGG, VMH, KEGG or MetaCyc, so a group may be only a fragment of its pathway.

1. Bicarbonate transport via diffusion (extracellular to periplasm)
   Bicarbonate (hco3_e_u) <-> Bicarbonate (hco3_p_u)  (unknownCompartment4)

2. Potassium transport (thylakoid)
   Potassium (k_c_u) <-> Potassium (k_u_u)  (unknownCompartment4)

3. Adenosylcobalimin transport via ton system (extermal)
   H+ (h_p_u) + Adenosylcobalamin (adocbl_e_u) -> H+ (h_c_u) + Adenosylcobalamin (adocbl_p_u)  (unknownCompartment4)
   Genes: RPE_RS04835 and RPE_RS04840 and RPE_RS04845

4. Cobinamide transport via ton system (extermal)
   H+ (h_p_u) + Cobinamide (cbi_e_u) -> H+ (h_c_u) + Cobinamide (cbi_p_u)  (unknownCompartment4)
   Genes: RPE_RS15775 and RPE_RS15780 and RPE_RS15785

5. Cob(1)alamin transport via ton system (extermal)
   H+ (h_p_u) + Cob(I)alamin (cbl1_e_u) -> H+ (h_c_u) + Cob(I)alamin (cbl1_p_u)  (unknownCompartment4)
   Genes: RPE_RS15775 and RPE_RS15780 and RPE_RS15785

6. Chloramphenicol transport via TolC system
   H+ (h_p_u) + Chloramphenicol (cm_p_u) -> H+ (h_c_u) + Chloramphenicol (cm_e_u)  (unknownCompartment4)
   Genes: RPE_RS06200 and RPE_RS06205 and RPE_RS13745

7. Coprogen transport via ton system (extracellular)
   H+ (h_p_u) + Coprogen (cpgn_e_u) -> H+ (h_c_u) + Coprogen (cpgn_p_u)  (unknownCompartment4)
   Genes: RPE_RS15775 and RPE_RS15780 and RPE_RS15785

8. Copper transport out via proton antiport
   H+ (h_e_u) + Cu+ (cu_c_u) -> H+ (h_c_u) + Cu+ (cu_e_u)  (unknownCompartment4)
   Genes: RPE_RS23290 and RPE_RS23285

9. Doxorubicin transport via TolC system
   H+ (h_p_u) + Doxorubicin (doxrbcn_p_u) -> H+ (h_c_u) + Doxorubicin (doxrbcn_e_u)  (unknownCompartment4)
   Genes: RPE_RS13800 and RPE_RS23245

10. Ferric-dicitrate transport via ton system (extracellular)
   H+ (h_p_u) + Fe(III)dicitrate (fe3dcit_e_u) -> H+ (h_c_u) + Fe(III)dicitrate (fe3dcit_p_u)  (unknownCompartment4)
   Genes: RPE_RS15775 and RPE_RS15780 and RPE_RS15785

11. Ferric 2,3-dihydroxybenzoylserine transport via ton system (extracellular)
   H+ (h_p_u) + Ferric 2,3-dihydroxybenzoylserine (fe3dhbzs_e_u) -> H+ (h_c_u) + Ferric 2,3-dihydroxybenzoylserine (fe3dhbzs_p_u)  (unknownCompartment4)
   Genes: RPE_RS15775 and RPE_RS15780 and RPE_RS15785

12. Fe(III)hydroxamine transport via ton system (extracellular)
   H+ (h_p_u) + Fe(III)hydroxamate (fe3hox_e_u) -> H+ (h_c_u) + Fe(III)hydroxamate (fe3hox_p_u)  (unknownCompartment4)
   Genes: RPE_RS15775 and RPE_RS15780 and RPE_RS15785

13. Ferrichrome transport via ton system (extracellular)
   H+ (h_p_u) + Ferrichrome (fecrm_e_u) -> H+ (h_c_u) + Ferrichrome (fecrm_p_u)  (unknownCompartment4)
   Genes: RPE_RS15775 and RPE_RS15780 and RPE_RS15785

14. Fe-enterobactin transport via ton system (extracellular)
   H+ (h_p_u) + Fe-enterobactin (feenter_e_u) -> H+ (h_c_u) + Fe-enterobactin (feenter_p_u)  (unknownCompartment4)
   Genes: RPE_RS15775 and RPE_RS15780 and RPE_RS15785

15. Ferroxamine transport via ton system (extracellular)
   H+ (h_p_u) + Generic ferrioxamine-Fe-III (feoxam_e_u) -> H+ (h_c_u) + Generic ferrioxamine-Fe-III (feoxam_p_u)  (unknownCompartment4)
   Genes: RPE_RS15775 and RPE_RS15780 and RPE_RS15785

16. Fusidic acid transport via TolC system
   H+ (h_p_u) + Fusidic acid (fusa_p_u) -> H+ (h_c_u) + Fusidic acid (fusa_e_u)  (unknownCompartment4)
   Genes: RPE_RS06200 or RPE_RS12620 or RPE_RS13745 or (RPE_RS16685 and RPE_RS06205) or RPE_RS08470 or RPE_RS12615 or RPE_RS16690 or RPE_RS06200 or RPE_RS12620 or RPE_RS13745

17. Minocycline transport via TolC system
   H+ (h_p_u) + Minocycline (mincyc_p_u) -> H+ (h_c_u) + Minocycline (mincyc_e_u)  (unknownCompartment4)
   Genes: RPE_RS15295 or RPE_RS22510

18. Tetracycline transport via TolC system
   H+ (h_p_u) + Tetracycline (ttrcyc_p_u) -> H+ (h_c_u) + Tetracycline (ttrcyc_e_u)  (unknownCompartment4)
   Genes: RPE_RS06200 or RPE_RS12620 or RPE_RS13745 or RPE_RS08470 or RPE_RS12615 or RPE_RS16690

19. Conyferyl alcohol transport via diffusion  extracellular to periplasm
   Coniferol (confrl_e_u) <-> Coniferol (confrl_p_u)  (unknownCompartment4)

20. 4-hydroxyphenylacetate transport via diffusion (extracellular to periplasm)
   4-Hydroxyphenylacetate (4hphac_e_u) <-> 4-Hydroxyphenylacetate (4hphac_p_u)  (unknownCompartment4)
   Genes: RPE_RS01100 or RPE_RS08450

21. Trans 4 hydroxy L proline transport extracellular
   Trans 4 Hydroxy L proline (4hpro_LT_e_u) <-> Trans 4 Hydroxy L proline (4hpro_LT_p_u)  (unknownCompartment4)
   Genes: RPE_RS02965 or RPE_RS05030 or RPE_RS05035

22. L oxoproline transport via diffusion extracellular
   5-Oxoproline (5oxpro_e_u) <-> 5-Oxoproline (5oxpro_p_u)  (unknownCompartment4)
   Genes: RPE_RS03690 or RPE_RS02690 or RPE_RS04295 or RPE_RS04455

23. MaltoseMaltotriose transport via diffusion (extracellular to periplasm) irreversible
   Maltose (malt_e_u) -> Maltose (malt_p_u)  (unknownCompartment4)
   Genes: RPE_RS02195 or RPE_RS02200 or RPE_RS02210 or RPE_RS02730 or RPE_RS06955

24. Maltotriose transport via diffusion (extracellular to periplasm) irreversible
   Maltotriose (malttr_e_u) -> Maltotriose (malttr_p_u)  (unknownCompartment4)
   Genes: RPE_RS02195 or RPE_RS02200 or RPE_RS02210 or RPE_RS02730 or RPE_RS06955

25. Oxalate:Formate antiporter (extracellular to periplasm)
   Oxalate (oxa_e_u) <-> Oxalate (oxa_p_u)  (unknownCompartment4)
   Genes: RPE_RS07765 or RPE_4644

26. 1-O-methyl-Beta-D-glucuronate via diffusion (extracellular)
   1-O-methyl-Beta-D-glucuronate (metglcur_e_u) -> 1-O-methyl-Beta-D-glucuronate (metglcur_p_u)  (unknownCompartment4)

27. D amino valeric acid transport via diffusion extracellular to periplasm
   5-Aminopentanoate (5aptn_e_u) -> 5-Aminopentanoate (5aptn_p_u)  (unknownCompartment4)
   Genes: RPE_RS09025 or RPE_RS24465

28. Butanediol transporter external
   R R 2 3 Butanediol C4H10O2l <-> R R 2 3 Butanediol  (unknownCompartment4)
   Genes: RPE_RS09025 or RPE_RS24465

29. Butanediol transporter external
   R Acetoin (actn__R_e_u) <-> R Acetoin (actn__R_p_u)  (unknownCompartment4)
   Genes: RPE_RS09025 or RPE_RS24465

30. Novobiocin transport via TolC system
   H+ (h_p_u) + Novobiocin (novbcn_p_u) -> H+ (h_c_u) + Novobiocin (novbcn_e_u)  (unknownCompartment4)
   Genes: RPE_RS06200 or RPE_RS12620 or RPE_RS13745 or (RPE_RS16685 and RPE_RS06205) or RPE_RS08470 or RPE_RS12615 or RPE_RS16690 or RPE_RS06200

31. Novobiocin transport via diffusion (extracellular to periplasm)
   Novobiocin (novbcn_e_u) <-> Novobiocin (novbcn_p_u)  (unknownCompartment4)

32. Rifampin transport via TolC system
   H+ (h_p_u) + Rifampin (rfamp_p_u) -> H+ (h_c_u) + Rifampin (rfamp_e_u)  (unknownCompartment4)
   Genes: RPE_RS06200 or RPE_RS12620 or RPE_RS13745 or (RPE_RS16685 and RPE_RS06205) or RPE_RS08470 or RPE_RS12615 or RPE_RS16690 or RPE_RS13745 or RPE_RS08470

33. Rifampin transport via diffusion (extracellular to periplasm)
   Rifampin (rfamp_e_u) <-> Rifampin (rfamp_p_u)  (unknownCompartment4)

Genes: RPE_RS04835, RPE_RS04840, RPE_RS04845, RPE_RS15775, RPE_RS15780, RPE_RS15785, RPE_RS06200, RPE_RS06205, RPE_RS13745, RPE_RS23290, RPE_RS23285, RPE_RS13800, RPE_RS23245, RPE_RS12620, RPE_RS16685, RPE_RS08470, RPE_RS12615, RPE_RS16690, RPE_RS15295, RPE_RS22510, RPE_RS01100, RPE_RS08450, RPE_RS02965, RPE_RS05030, RPE_RS05035, RPE_RS03690, RPE_RS02690, RPE_RS04295, RPE_RS04455, RPE_RS02195, RPE_RS02200, RPE_RS02210, RPE_RS02730, RPE_RS06955, RPE_RS07765, RPE_4644, RPE_RS09025, RPE_RS24465

Subsystem: Transport, Outer Membrane